One subsystem of SRR9205822.asm1 (Gibbons-Lab/2021_microbiome_course_data), a genome-scale metabolic model of an organism or community that the file does not name: 39 reactions and 30 genes.
The model file names no subsystems; reactions are grouped by the subsystem or pathway that their identifiers have in BiGG, VMH, KEGG or MetaCyc, so a group may be only a fragment of its pathway.

1. L arabinitol transport via passive diffusion
   L Arabinitol [extracellular space] <-> L Arabinitol [cytosol]
   MetaNetX MNXR95190

2. Acetaldehyde reversible transport
   Acetaldehyde [extracellular space] <-> Acetaldehyde [cytosol]
   Genes: none (spontaneous)
   MetaNetX MNXR95212

3. Transport of N-Acetyl-L-Glutamate, Diffusion
   N-Acetyl-L-glutamate [cytosol] <-> N-Acetyl-L-glutamate [extracellular space]

4. L alanine reversible transport via proton symport
   L-Alanine [extracellular space] + H+ [extracellular space] -> L-Alanine [cytosol] + H+ [cytosol]
   Genes: k141_63_272
   Rhea 29443, 29444; MetaNetX MNXR95704

5. Alanine-Sodium symporter
   L-Alanine [extracellular space] + Sodium [extracellular space] -> L-Alanine [cytosol] + Sodium [cytosol]
   Genes: k141_21_184 or k141_63_272 or k141_95_128
   Rhea 29283, 29284; MetaNetX MNXR95692

6. L arganine reversible transport via proton symport
   L-Arginine [extracellular space] + H+ [extracellular space] -> L-Arginine [cytosol] + H+ [cytosol]
   Genes: k141_95_128
   MetaNetX MNXR95953

7. ARGtiDF
   L-Arginine [extracellular space] <-> L-Arginine [cytosol]
   Genes: k141_95_128
   Rhea 32143, 32144; MetaNetX MNXR95951

8. L-asparagine transport in via sodium symport
   L-Asparagine [extracellular space] + Sodium [extracellular space] -> L-Asparagine [cytosol] + Sodium [cytosol]
   Genes: k141_21_184
   MetaNetX MNXR96057

9. Benzoate transport (diffusion)
   Benzoate [extracellular space] <-> Benzoate [cytosol]
   Genes: none (spontaneous)
   Rhea 32811, 32812; MetaNetX MNXR96370

10. CAATPS
   ATP [cytosol] + 2 Calcium [cytosol] + H2O [cytosol] -> ADP [cytosol] + 2 Calcium [extracellular space] + H+ [extracellular space] + Phosphate [cytosol]
   Genes: k141_62_60
   MetaNetX MNXR96438

11. CO2 transporter via diffusion
   CO2 [extracellular space] <-> CO2 [cytosol]
   Genes: none (spontaneous)
   MetaNetX MNXR96810

12. Deoxyribose transport via ABC system
   ATP [cytosol] + Deoxyribose [extracellular space] + H2O [cytosol] -> ADP [cytosol] + Deoxyribose [cytosol] + H+ [cytosol] + Phosphate [cytosol]
   Genes: k141_21_28
   MetaNetX MNXR97782

13. D lactate transport via proton symport
   H+ [extracellular space] + D-Lactate [extracellular space] -> H+ [cytosol] + D-Lactate [cytosol]
   Genes: k141_71_180
   MetaNetX MNXR97838

14. Iron  II  transport
   Fe2+ [extracellular space] -> Fe2+ [cytosol]
   Genes: k141_10_131 or k141_10_55 or k141_21_41 or k141_63_279 or k141_83_33
   Rhea 28486, 28487; MetaNetX MNXR99505

15. Glycoaldehydye reversible transport
   Glycolaldehyde [extracellular space] <-> Glycolaldehyde [cytosol]
   MetaNetX MNXR100061

16. D-glucose transport in via proton symport
   D-Glucose [extracellular space] + H+ [extracellular space] -> D-Glucose [cytosol] + H+ [cytosol]
   Genes: k141_8_5 or k141_92_17
   MetaNetX MNXR100238

17. Glycolate transport via diffusion
   Glycolate [extracellular space] <-> Glycolate [cytosol]
   Rhea 29447, 29448; MetaNetX MNXR100333

18. Glycolate transport via proton symport, reversible
   Glycolate [extracellular space] + H+ [extracellular space] -> Glycolate [cytosol] + H+ [cytosol]
   Genes: k141_71_180
   Rhea 29411, 29412; MetaNetX MNXR100334

19. Glycine reversible transport via proton symport
   Glycine [extracellular space] + H+ [extracellular space] -> Glycine [cytosol] + H+ [cytosol]
   Genes: k141_63_272
   Rhea 28899, 28900; MetaNetX MNXR100368

20. Glycine transport via sodium symport
   Glycine [extracellular space] + Sodium [extracellular space] -> Glycine [cytosol] + Sodium [cytosol]
   Genes: k141_21_184
   MetaNetX MNXR100351

21. Guanine transport
   Guanine [extracellular space] <-> Guanine [cytosol]
   Genes: k141_9_34
   MetaNetX MNXR100465

22. H2O transport via diffusion
   H2O [extracellular space] <-> H2O [cytosol]
   Genes: k141_92_17 (can also be spontaneous)
   Rhea 29667, 29668; MetaNetX MNXR98641

23. Potassium reversible transport  via proton symport
   H+ [extracellular space] + Potassium [extracellular space] -> H+ [cytosol] + Potassium [cytosol]
   Genes: k141_10_34 or k141_71_172
   Rhea 28490, 28491; MetaNetX MNXR100951

24. Lactose transport via proton symport
   H+ [extracellular space] + Lactose [extracellular space] -> H+ [cytosol] + Lactose [cytosol]
   Rhea 28867, 28868; MetaNetX MNXR101025

25. LYStiDF
   L-Lysine [extracellular space] <-> L-Lysine [cytosol]
   Genes: k141_95_128
   MetaNetX MNXR101269

26. L lactate reversible transport via proton symport
   H+ [extracellular space] + L-Lactate [extracellular space] -> H+ [cytosol] + L-Lactate [cytosol]
   Genes: k141_71_180
   Rhea 29415, 29416; MetaNetX MNXR101277

27. D mannose transport in via proton symport
   H+ [extracellular space] + D-Mannose [extracellular space] -> H+ [cytosol] + D-Mannose [cytosol]
   Genes: k141_11_73 or k141_25_1 or k141_62_24 or k141_92_67
   MetaNetX MNXR101403

28. Sodium proton antiporter  HNA is 11
   H+ [extracellular space] + Sodium [cytosol] -> H+ [cytosol] + Sodium [extracellular space]
   Genes: k141_10_124 or k141_10_77 or k141_68_56 or k141_9_163
   Rhea 29419, 29420; MetaNetX MNXR101803

29. Ammonia reversible transport
   Ammonium [extracellular space] <-> Ammonium [cytosol]
   Genes: k141_9_245
   Rhea 28747, 28748; MetaNetX MNXR101950

30. NO transport (diffusion)
   Nitric oxide [extracellular space] <-> Nitric oxide [cytosol]
   MetaNetX MNXR101998

31. Ornithine transport via diffusion
   Ornithine [extracellular space] <-> Ornithine [cytosol]
   Genes: k141_95_128
   MetaNetX MNXR102223

32. Heme transport
   Protoheme [extracellular space] <-> Protoheme [cytosol]
   MetaNetX MNXR102625

33. L proline reversible transport via proton symport
   H+ [extracellular space] + L-Proline [extracellular space] -> H+ [cytosol] + L-Proline [cytosol]
   Genes: k141_12_98
   Rhea 28963, 28964; MetaNetX MNXR103211

34. Spermidine transport in via proton antiport
   H+ [extracellular space] + Spermidine [cytosol] -> H+ [cytosol] + Spermidine [extracellular space]
   Rhea 28735, 28736; MetaNetX MNXR104497

35. Succinate transport via proton symport
   H+ [extracellular space] + Succinate [extracellular space] -> H+ [cytosol] + Succinate [cytosol]
   Genes: k141_73_53
   MetaNetX MNXR104622

36. Thymine reversible transport via facilated diffusion
   Thymine [extracellular space] <-> Thymine [cytosol]
   Genes: k141_9_34
   MetaNetX MNXR104853

37. Uracil transport via facilated diffusion
   Uracil [extracellular space] <-> Uracil [cytosol]
   Genes: k141_11_182 or k141_9_34
   Rhea 27318, 27319; MetaNetX MNXR105147

38. Urea transport via facilitate diffusion
   Urea [extracellular space] <-> Urea [cytosol]
   Genes: k141_15_1
   Rhea 32799, 32800; MetaNetX MNXR105156

39. D xylose reversible transport
   D-Xylose [extracellular space] <-> D-Xylose [cytosol]
   Genes: k141_11_73 or k141_68_45
   MetaNetX MNXR105270

Subsystem: Transport, extracellular